Pathway: Terpenoid backbone biosynthesis - Nostoc sp. UHCC 0302
KEGG pathway nosz00900
Organism: Nostoc sp. UHCC 0302 (Prokaryotes > Bacteria > Cyanobacteriota > Nostoc)
Genes are placed on KEGG's reference pathway by orthology. The organism may not use every step.
Only part of this genome's gene assignments is listed here.
Class: Metabolism > Metabolism of terpenoids and polyketides

Terpenoids, also known as isoprenoids, are a large class of natural products consisting of isoprene (C5) units. There are two biosynthetic pathways, the mevalonate pathway and the non-mevalonate pathway or the MEP/DOXP pathway, for the terpenoid building blocks: isopentenyl diphosphate (IPP) and dimethylallyl diphosphate (DMAPP). The action of prenyltransferases then generates higher-order building blocks: geranyl diphosphate (GPP), farsenyl diphosphate (FPP), and geranylgeranyl diphosphate (GGPP), which are the precursors of monoterpenoids (C10), sesquiterpenoids (C15), and diterpenoids (C20), respectively. Condensation of these building blocks gives rise to the precursors of sterols (C30) and carotenoids (C40). The MEP/DOXP pathway is absent in higher animals and fungi, but in green plants the MEP/DOXP and mevalonate pathways co-exist in separate cellular compartments. The MEP/DOXP pathway, operating in the plastids, is responsible for the formation of essential oil monoterpenes and linalyl acetate, some sesquiterpenes, diterpenes, and carotenoids and phytol. The mevalonate pathway, operating in the cytosol, gives rise to triterpenes, sterols, and most sesquiterpenes.

C5 isoprenoid biosynthesis, non-mevalonate pathway (module M00096, complete in this genome):
1. D-Glyceraldehyde 3-phosphate + Pyruvate <=> 1-Deoxy-D-xylulose 5-phosphate. Reaction R05636.
2. 1-Deoxy-D-xylulose 5-phosphate => 2-C-Methyl-D-erythritol 4-phosphate. 2-C-Methyl-D-erythritol 4-phosphate + NADP+ <=> 1-Deoxy-D-xylulose 5-phosphate + NADPH + H+ (R05688, EC 1.1.1.267). Catalysed by 1-deoxy-D-xylulose-5-phosphate reductoisomerase: dxr (WKK05_20080).
3. 2-C-Methyl-D-erythritol 4-phosphate => 4-(Cytidine 5'-diphospho)-2-C-methyl-D-erythritol. Reaction R05633.
4. 4-(Cytidine 5'-diphospho)-2-C-methyl-D-erythritol => 2-Phospho-4-(cytidine 5'-diphospho)-2-C-methyl-D-erythritol. 4-(Cytidine 5'-diphospho)-2-C-methyl-D-erythritol + ATP <=> 2-Phospho-4-(cytidine 5'-diphospho)-2-C-methyl-D-erythritol + ADP (R05634, EC 2.7.1.148). Catalysed by 4-diphosphocytidyl-2-C-methyl-D-erythritol kinase: ispE (WKK05_16330).
5. 2-Phospho-4-(cytidine 5'-diphospho)-2-C-methyl-D-erythritol => 2-C-Methyl-D-erythritol 2,4-cyclodiphosphate. 2-Phospho-4-(cytidine 5'-diphospho)-2-C-methyl-D-erythritol <=> 2-C-Methyl-D-erythritol 2,4-cyclodiphosphate + CMP (R05637, EC 4.6.1.12). Catalysed by 2-C-methyl-D-erythritol 2,4-cyclodiphosphate synthase: ispF (WKK05_28585).
6. 2-C-Methyl-D-erythritol 2,4-cyclodiphosphate => 1-Hydroxy-2-methyl-2-butenyl 4-diphosphate. 2-C-Methyl-D-erythritol 2,4-cyclodiphosphate + 2 Reduced ferredoxin <=> 1-Hydroxy-2-methyl-2-butenyl 4-diphosphate + H2O + 2 Oxidized ferredoxin (R08689, EC 1.17.7.1). Catalysed by (E)-4-hydroxy-3-methylbut-2-enyl-diphosphate synthase: ispG (WKK05_33310). Alternatively: 1-Hydroxy-2-methyl-2-butenyl 4-diphosphate + H2O + Oxidized flavodoxin <=> 2-C-Methyl-D-erythritol 2,4-cyclodiphosphate + Reduced flavodoxin (R10859, EC 1.17.7.3). Catalysed by (E)-4-hydroxy-3-methylbut-2-enyl-diphosphate synthase: ispG.
7. 1-Hydroxy-2-methyl-2-butenyl 4-diphosphate => Isopentenyl diphosphate. Reaction R05884.
8. Isopentenyl diphosphate <=> Dimethylallyl diphosphate (R01123, EC 5.3.3.2). Catalysed by isopentenyl-diphosphate Delta-isomerase: fni (WKK05_06630).

C10-C20 isoprenoid biosynthesis, bacteria (module M00364, complete in this genome):
1. Dimethylallyl diphosphate + Isopentenyl diphosphate => Geranyl diphosphate. Dimethylallyl diphosphate + Isopentenyl diphosphate <=> Diphosphate + Geranyl diphosphate (R01658, EC 2.5.1.1). Catalysed by geranylgeranyl diphosphate synthase, type II: crtE (WKK05_06245).
2. Geranyl diphosphate + Isopentenyl diphosphate => trans,trans-Farnesyl diphosphate. Geranyl diphosphate + Isopentenyl diphosphate <=> Diphosphate + trans,trans-Farnesyl diphosphate (R02003, EC 2.5.1.10). Catalysed by geranylgeranyl diphosphate synthase, type II: crtE.
3. trans,trans-Farnesyl diphosphate + Isopentenyl diphosphate => Geranylgeranyl diphosphate. trans,trans-Farnesyl diphosphate + Isopentenyl diphosphate <=> Diphosphate + Geranylgeranyl diphosphate (R02061, EC 2.5.1.29). Catalysed by geranylgeranyl diphosphate synthase, type II: crtE.

Further reactions:
Geranyl diphosphate => all-trans-Nonaprenyl diphosphate. Geranyl diphosphate + 7 Isopentenyl diphosphate <=> all-trans-Nonaprenyl diphosphate + 7 Diphosphate (R09250, EC 2.5.1.84). Catalysed by all-trans-nonaprenyl-diphosphate synthase: sds (WKK05_20285).
Geranylgeranyl diphosphate => Phytyl diphosphate. Geranylgeranyl diphosphate + 3 H+ + 3 NADPH <=> Phytyl diphosphate + 3 NADP+ (R02063, EC 1.3.1.83). Catalysed by geranylgeranyl diphosphate/geranylgeranyl-bacteriochlorophyllide a reductase: chlP (WKK05_10210).
Geranylgeranyl diphosphate => all-trans-Nonaprenyl diphosphate. Geranylgeranyl diphosphate + 5 Isopentenyl diphosphate <=> all-trans-Nonaprenyl diphosphate + 5 Diphosphate (R09251, EC 2.5.1.85). Catalysed by all-trans-nonaprenyl-diphosphate synthase: sds.

Modules complete in this genome:
C10-C20 isoprenoid biosynthesis, bacteria (M00364)
C5 isoprenoid biosynthesis, non-mevalonate pathway (M00096)
